A KEGG organism pathway
Organism: Microcoleus vaginatus (Prokaryotes > Bacteria > Cyanobacteriota > Microcoleus) (part 2 of 2)
The steps and any description are KEGG's general ones. This genome's genes are matched to them by orthology.

Reaction sequence 13 (genes listed for only part of it)
Alternative to steps 3-4: Adenosyl cobyrinate hexaamide => Adenosyl cobinamide phosphate. Adenosyl cobyrinate hexaamide + D-1-Aminopropan-2-ol O-phosphate + ATP <=> Adenosyl cobinamide phosphate + ADP + Orthophosphate (R06529, EC 6.3.1.10). Catalysed by adenosylcobinamide-phosphate synthase: D0A34_24050.
(5) Adenosyl cobinamide phosphate => Adenosine-GDP-cobinamide. Adenosyl cobinamide phosphate + GTP <=> Adenosine-GDP-cobinamide + Diphosphate (R05222, EC 2.7.7.62). Catalysed by adenosylcobinamide kinase / adenosylcobinamide-phosphate guanylyltransferase: D0A34_02935.
(6) New starting compound: Dimethylbenzimidazole => N1-(5-Phospho-alpha-D-ribosyl)-5,6-dimethylbenzimidazole. Reaction R04148. No gene is listed for this step.
(7) N1-(5-Phospho-alpha-D-ribosyl)-5,6-dimethylbenzimidazole => alpha-Ribazole. Reaction R04594. No gene is listed for this step.
(8) Adenosine-GDP-cobinamide + alpha-Ribazole => Cobamide coenzyme. Cobamide coenzyme + GMP <=> Adenosine-GDP-cobinamide + alpha-Ribazole (R05223, EC 2.7.8.26). Catalysed by adenosylcobinamide-GDP ribazoletransferase: D0A34_01950.

Reaction sequence 14 (genes listed for only part of it)
(1) Malonyl-[acyl-carrier protein] => Malonyl-[acp] methyl ester. Reaction R09543. No gene is listed for this step.
(2) Malonyl-[acp] methyl ester => 3-Ketoglutaryl-[acp] methyl ester. Malonyl-[acp] methyl ester + Malonyl-[acyl-carrier protein] <=> 3-Ketoglutaryl-[acp] methyl ester + CO2 + Acyl-carrier protein (R10115, EC 2.3.1.179). Catalysed by 3-oxoacyl-[acyl-carrier-protein] synthase II: D0A34_09045, fabF (D0A34_09275).
(3) 3-Ketoglutaryl-[acp] methyl ester => 3-Hydroxyglutaryl-[acp] methyl ester. 3-Ketoglutaryl-[acp] methyl ester + NADPH + H+ <=> 3-Hydroxyglutaryl-[acp] methyl ester + NADP+ (R10116, EC 1.1.1.100). Catalysed by 3-oxoacyl-[acyl-carrier protein] reductase: fabG (D0A34_00795), D0A34_06195, D0A34_26855.
(4) 3-Hydroxyglutaryl-[acp] methyl ester => Enoylglutaryl-[acp] methyl ester. 3-Hydroxyglutaryl-[acp] methyl ester <=> Enoylglutaryl-[acp] methyl ester + H2O (R10117, EC 4.2.1.59). Catalysed by 3-hydroxyacyl-[acyl-carrier-protein] dehydratase: fabZ (D0A34_10670).
(5) Enoylglutaryl-[acp] methyl ester => Glutaryl-[acp] methyl ester. Enoylglutaryl-[acp] methyl ester + NADPH + H+ <=> Glutaryl-[acp] methyl ester + NADP+ (R10118, EC 1.3.1.10). Catalysed by enoyl-[acyl-carrier protein] reductase I: fabI (D0A34_26520).
(6) Glutaryl-[acp] methyl ester => 3-Ketopimeloyl-[acp] methyl ester. Glutaryl-[acp] methyl ester + Malonyl-[acyl-carrier protein] <=> 3-Ketopimeloyl-[acp] methyl ester + CO2 + Acyl-carrier protein (R10119, EC 2.3.1.179). Catalysed by 3-oxoacyl-[acyl-carrier-protein] synthase II: D0A34_09045, fabF.
(7) 3-Ketopimeloyl-[acp] methyl ester => 3-Hydroxypimeloyl-[acp] methyl ester. 3-Ketopimeloyl-[acp] methyl ester + NADPH + H+ <=> 3-Hydroxypimeloyl-[acp] methyl ester + NADP+ (R10120, EC 1.1.1.100). Catalysed by 3-oxoacyl-[acyl-carrier protein] reductase: fabG, D0A34_06195, D0A34_26855.
(8) 3-Hydroxypimeloyl-[acp] methyl ester => Enoylpimeloyl-[acp] methyl ester. 3-Hydroxypimeloyl-[acp] methyl ester <=> Enoylpimeloyl-[acp] methyl ester + H2O (R10121, EC 4.2.1.59). Catalysed by 3-hydroxyacyl-[acyl-carrier-protein] dehydratase: fabZ.
(9) Enoylpimeloyl-[acp] methyl ester => Pimeloyl-[acyl-carrier protein] methyl ester. Enoylpimeloyl-[acp] methyl ester + NADPH + H+ <=> Pimeloyl-[acyl-carrier protein] methyl ester + NADP+ (R10122, EC 1.3.1.10). Catalysed by enoyl-[acyl-carrier protein] reductase I: fabI.
(10) Pimeloyl-[acyl-carrier protein] methyl ester => Pimeloyl-[acyl-carrier protein]. Reaction R09725. No gene is listed for this step.

Reaction sequence 15 (genes listed for only part of it)
(1) L-Glutamyl-tRNA(Glu) => (S)-4-Amino-5-oxopentanoate. Reaction R04109 (D0A34_13190), as in step 2 of reaction sequence 1.
(2) (S)-4-Amino-5-oxopentanoate => 5-Aminolevulinate. Reaction R02272 (hemL), as in step 3 of reaction sequence 1.
(3) 5-Aminolevulinate => Porphobilinogen. Reaction R00036 (D0A34_10150), as in step 4 of reaction sequence 1.
(4) Porphobilinogen => Hydroxymethylbilane. Reaction R00084 (D0A34_17285), as in step 5 of reaction sequence 1.
(5) Hydroxymethylbilane => Uroporphyrinogen III. Reaction R03165 (cobA), as in step 6 of reaction sequence 1.
(6) Uroporphyrinogen III => Coproporphyrinogen III. Reaction R03197 (D0A34_11455), as in step 7 of reaction sequence 1.
(7) Coproporphyrinogen III => Coproporphyrin III. Coproporphyrinogen III + 3 Oxygen <=> Coproporphyrin III + 3 Hydrogen peroxide (R04178, EC 1.3.3.15). Catalysed by protoporphyrinogen/coproporphyrinogen III oxidase: hemG.
(8) Coproporphyrin III => Fe-coproporphyrin III. Fe-coproporphyrin III + 2 H+ <=> Coproporphyrin III + Fe2+ (R11329, EC 4.99.1.9). Catalysed by protoporphyrin/coproporphyrin ferrochelatase: D0A34_15780, D0A34_23335.
(9) Fe-coproporphyrin III => Heme. Reaction R11522. No gene is listed for this step.

Reaction sequence 16
(1) L-Glutamine => Carbamoyl phosphate. 2 ATP + L-Glutamine + HCO3- + H2O <=> 2 ADP + Orthophosphate + L-Glutamate + Carbamoyl phosphate (R00575, EC 6.3.5.5). Catalysed by carbamoyl-phosphate synthase large subunit: D0A34_08215; carbamoyl-phosphate synthase small subunit: D0A34_18085.
(2) Carbamoyl phosphate => N-Carbamoyl-L-aspartate. Carbamoyl phosphate + L-Aspartate <=> Orthophosphate + N-Carbamoyl-L-aspartate (R01397, EC 2.1.3.2). Catalysed by aspartate carbamoyltransferase catalytic subunit: D0A34_14120.
(3) N-Carbamoyl-L-aspartate => (S)-Dihydroorotate. (S)-Dihydroorotate + H2O <=> N-Carbamoyl-L-aspartate (R01993, EC 3.5.2.3). Catalysed by dihydroorotase: D0A34_06610, D0A34_07325.
(4) (S)-Dihydroorotate => Orotate. (S)-Dihydroorotate + Quinone <=> Orotate + Hydroquinone (R01868, EC 1.3.5.2). Catalysed by dihydroorotate dehydrogenase: D0A34_24315.
(5) Orotate + 5-Phospho-alpha-D-ribose 1-diphosphate => Orotidine 5'-phosphate. Orotidine 5'-phosphate + Diphosphate <=> Orotate + 5-Phospho-alpha-D-ribose 1-diphosphate (R01870, EC 2.4.2.10). Catalysed by orotate phosphoribosyltransferase: D0A34_18620; uridine monophosphate synthetase: D0A34_15835.
(6) Orotidine 5'-phosphate => UMP. Orotidine 5'-phosphate <=> UMP + CO2 (R00965, EC 4.1.1.23). Catalysed by orotidine-5'-phosphate decarboxylase: D0A34_17005; uridine monophosphate synthetase: D0A34_15835.

Reaction sequence 17 (genes listed for only part of it)
(1) Sulfur-carrier protein => Adenylyl-[sulfur-carrier protein]. Reaction R07459. No gene is listed for this step.
(2) Adenylyl-[sulfur-carrier protein] => Thiocarboxy-[sulfur-carrier protein]. Reaction R07461. No gene is listed for this step.
(3) New starting compound: L-Tyrosine => Iminoglycine. Reaction R10246. No gene is listed for this step.
(4) 1-Deoxy-D-xylulose 5-phosphate + Iminoglycine + Thiocarboxy-[sulfur-carrier protein] => 2-[(2R,5Z)-2-Carboxy-4-methylthiazol-5(2H)-ylidene]ethyl phosphate. 1-Deoxy-D-xylulose 5-phosphate + Iminoglycine + Thiocarboxy-[sulfur-carrier protein] <=> 2-[(2R,5Z)-2-Carboxy-4-methylthiazol-5(2H)-ylidene]ethyl phosphate + Sulfur-carrier protein + 2 H2O (R10247, EC 2.8.1.10). Catalysed by thiazole synthase: thiO (D0A34_05425), D0A34_05525.
(5) 2-[(2R,5Z)-2-Carboxy-4-methylthiazol-5(2H)-ylidene]ethyl phosphate => 2-(2-Carboxy-4-methylthiazol-5-yl)ethyl phosphate. Reaction R09977. No gene is listed for this step.
(6) New starting compound: Aminoimidazole ribotide => 4-Amino-2-methyl-5-(phosphooxymethyl)pyrimidine. Aminoimidazole ribotide + S-Adenosyl-L-methionine <=> 4-Amino-2-methyl-5-(phosphooxymethyl)pyrimidine + 5'-Deoxyadenosine + L-Methionine + Formate + CO (R03472, EC 4.1.99.17). Catalysed by phosphomethylpyrimidine synthase: D0A34_18605.
(7) 4-Amino-2-methyl-5-(phosphooxymethyl)pyrimidine => 4-Amino-5-hydroxymethyl-2-methylpyrimidine diphosphate. ATP + 4-Amino-2-methyl-5-(phosphooxymethyl)pyrimidine <=> ADP + 4-Amino-5-hydroxymethyl-2-methylpyrimidine diphosphate (R04509, EC 2.7.4.7). Catalysed by hydroxymethylpyrimidine/phosphomethylpyrimidine kinase: thiD (D0A34_25655).
(8) 4-Amino-5-hydroxymethyl-2-methylpyrimidine diphosphate + 2-(2-Carboxy-4-methylthiazol-5-yl)ethyl phosphate => Thiamin monophosphate. 4-Amino-5-hydroxymethyl-2-methylpyrimidine diphosphate + 2-(2-Carboxy-4-methylthiazol-5-yl)ethyl phosphate <=> Thiamin monophosphate + Diphosphate + CO2 (R10712, EC 2.5.1.3). Catalysed by thiamine-phosphate pyrophosphorylase: D0A34_19425.
(9) Thiamin monophosphate => Thiamin diphosphate. ATP + Thiamin monophosphate <=> ADP + Thiamin diphosphate (R00617, EC 2.7.4.16). Catalysed by thiamine-monophosphate kinase: D0A34_12150.

Reaction sequence 18 (genes listed for only part of it)
(1) Chorismate <=> 4-Hydroxybenzoate. 4-Hydroxybenzoate + Pyruvate <=> Chorismate (R01302, EC 4.1.3.40). Catalysed by chorismate lyase: D0A34_11260.
(2) 4-Hydroxybenzoate + all-trans-Polyprenyl diphosphate => 4-Hydroxy-3-polyprenylbenzoate. Reaction R05000. No gene is listed for this step.
(3) 4-Hydroxy-3-polyprenylbenzoate => 2-Polyprenylphenol. 2-Polyprenylphenol + CO2 <=> 4-Hydroxy-3-polyprenylbenzoate (R04985, EC 4.1.1.98). Catalysed by 4-hydroxy-3-polyprenylbenzoate decarboxylase: D0A34_18470; flavin prenyltransferase: D0A34_10775.
(4) 2-Polyprenylphenol => 2-Polyprenyl-6-hydroxyphenol. Reaction R08768. No gene is listed for this step.
(5) 2-Polyprenyl-6-hydroxyphenol => 2-Polyprenyl-6-methoxyphenol. 2-Polyprenyl-6-hydroxyphenol + S-Adenosyl-L-methionine <=> 2-Polyprenyl-6-methoxyphenol + S-Adenosyl-L-homocysteine (R08769, EC 2.1.1.222). Catalysed by 2-polyprenyl-6-hydroxyphenyl methylase / 3-demethylubiquinone-9 3-methyltransferase: ubiG (D0A34_02685).
(6) 2-Polyprenyl-6-methoxyphenol => 2-Methoxy-6-all-trans-polyprenyl-1,4-benzoquinol. 2-Polyprenyl-6-methoxyphenol + Oxygen <=> 2-Methoxy-6-all-trans-polyprenyl-1,4-benzoquinol + H2O (R12658, EC 1.14.13.-). Catalysed by 2-octaprenyl-6-methoxyphenol hydroxylase: D0A34_18935.
(7) 2-Methoxy-6-all-trans-polyprenyl-1,4-benzoquinol => 5-Methoxy-2-methyl-3-(all-trans-polyprenyl)benzene-1,4-diol. Reaction R09737. No gene is listed for this step.
(8) 5-Methoxy-2-methyl-3-(all-trans-polyprenyl)benzene-1,4-diol => 3-Demethylubiquinol. Reaction R12067. No gene is listed for this step.
(9) 3-Demethylubiquinol => Ubiquinol. S-Adenosyl-L-methionine + 3-Demethylubiquinol <=> S-Adenosyl-L-homocysteine + Ubiquinol (R12657, EC 2.1.1.64). Catalysed by 2-polyprenyl-6-hydroxyphenyl methylase / 3-demethylubiquinone-9 3-methyltransferase: ubiG.

Reaction sequence 19 (genes listed for only part of it)
(1) L-Valine <=> 3-Methyl-2-oxobutanoic acid. L-Valine + 2-Oxoglutarate <=> 3-Methyl-2-oxobutanoic acid + L-Glutamate (R01214, EC 2.6.1.42). Catalysed by branched-chain amino acid aminotransferase: D0A34_03515.
(2) 3-Methyl-2-oxobutanoic acid => 2-Dehydropantoate. 5,10-Methylenetetrahydrofolate + 3-Methyl-2-oxobutanoic acid + H2O <=> Tetrahydrofolate + 2-Dehydropantoate (R01226, EC 2.1.2.11). Catalysed by 3-methyl-2-oxobutanoate hydroxymethyltransferase: panB (D0A34_25515).
(3) 2-Dehydropantoate => (R)-Pantoate. (R)-Pantoate + NADP+ <=> 2-Dehydropantoate + NADPH + H+ (R02472, EC 1.1.1.169). Catalysed by 2-dehydropantoate 2-reductase: D0A34_26180.
(4) New starting compound: L-Aspartate => beta-Alanine. Reaction R00489. No gene is listed for this step.
(5) (R)-Pantoate + beta-Alanine => Pantothenate. ATP + (R)-Pantoate + beta-Alanine <=> AMP + Diphosphate + Pantothenate (R02473, EC 6.3.2.1). Catalysed by pantoate ligase / CMP/dCMP kinase: D0A34_09325.

Reaction sequence 20 (genes listed for only part of it)
(1) Tetrahydrofolate => 5,10-Methylenetetrahydrofolate. 5,10-Methylenetetrahydrofolate + Glycine + H2O <=> Tetrahydrofolate + L-Serine (R00945, EC 2.1.2.1). Catalysed by glycine hydroxymethyltransferase: D0A34_09910.
(2) 5,10-Methylenetetrahydrofolate <=> 5,10-Methenyltetrahydrofolate. 5,10-Methylenetetrahydrofolate + NADP+ <=> 5,10-Methenyltetrahydrofolate + NADPH (R01220, EC 1.5.1.5). Catalysed by methylenetetrahydrofolate dehydrogenase (NADP+) / methenyltetrahydrofolate cyclohydrolase: folD (D0A34_27195).
(3) 5,10-Methenyltetrahydrofolate <=> 10-Formyltetrahydrofolate. 5,10-Methenyltetrahydrofolate + H2O <=> 10-Formyltetrahydrofolate + H+ (R01655, EC 3.5.4.9). Catalysed by methylenetetrahydrofolate dehydrogenase (NADP+) / methenyltetrahydrofolate cyclohydrolase: folD.
(4) 10-Formyltetrahydrofolate => Tetrahydrofolate. Reaction R00943. No gene is listed for this step.

Further reactions
D-Fructose 6-phosphate => D-Mannose 6-phosphate. D-Mannose 6-phosphate <=> D-Fructose 6-phosphate (R00772, EC 5.3.1.8). Catalysed by mannose-6-phosphate isomerase: D0A34_11595, D0A34_15990.
D-Mannose 1-phosphate => GDP-mannose. GTP + D-Mannose 1-phosphate <=> Diphosphate + GDP-mannose (R00885, EC 2.7.7.13). Catalysed by mannose-1-phosphate guanylyltransferase: D0A34_21875.
7,8-Dihydroneopterin => 6-(Hydroxymethyl)-7,8-dihydropterin. 7,8-Dihydroneopterin <=> Glycolaldehyde + 6-(Hydroxymethyl)-7,8-dihydropterin (R03504, EC 4.1.2.25). Catalysed by 7,8-dihydroneopterin aldolase/epimerase/oxygenase: folB (D0A34_16405).
6-(Hydroxymethyl)-7,8-dihydropterin => Dihydropteroate. 6-(Hydroxymethyl)-7,8-dihydropterin + 4-Aminobenzoate <=> Dihydropteroate + H2O (R03066, EC 2.5.1.15). Catalysed by dihydropteroate synthase: folP (D0A34_09125).
6-Hydroxymethyl-7,8-dihydropterin diphosphate => Dihydropteroate. 6-Hydroxymethyl-7,8-dihydropterin diphosphate + 4-Aminobenzoate <=> Diphosphate + Dihydropteroate (R03067, EC 2.5.1.15). Catalysed by dihydropteroate synthase: folP.
Dihydropteroate => Dihydrofolate. ATP + Dihydropteroate + L-Glutamate <=> ADP + Orthophosphate + Dihydrofolate (R02237, EC 6.3.2.12, 6.3.2.17). Catalysed by dihydrofolate synthase / folylpolyglutamate synthase: D0A34_18760.
UDP-glucose => UDP-glucuronate. UDP-glucose + H2O + 2 NAD+ <=> UDP-glucuronate + 2 NADH + 2 H+ (R00286, EC 1.1.1.22). Catalysed by UDPglucose 6-dehydrogenase: D0A34_17440.
3-Amino-2-oxopropyl phosphate => Pyridoxine phosphate. 3-Amino-2-oxopropyl phosphate + 1-Deoxy-D-xylulose 5-phosphate <=> Pyridoxine phosphate + Orthophosphate + 2 H2O (R05838, EC 2.6.99.2). Catalysed by pyridoxine 5-phosphate synthase: D0A34_05075.
Pyridoxine phosphate => Pyridoxal phosphate. Pyridoxine phosphate + Oxygen <=> Hydrogen peroxide + Pyridoxal phosphate (R00278, EC 1.4.3.5). Catalysed by pyridoxamine 5'-phosphate oxidase: D0A34_26425.
5-Amino-6-(1-D-ribitylamino)uracil => 5-Amino-5-(4-hydroxybenzyl)-6-(D-ribitylimino)-5,6-dihydrouracil. 5-Amino-6-(1-D-ribitylamino)uracil + L-Tyrosine + S-Adenosyl-L-methionine <=> 5-Amino-5-(4-hydroxybenzyl)-6-(D-ribitylimino)-5,6-dihydrouracil + Iminoglycine + L-Methionine + 5'-Deoxyadenosine (R12161, EC 2.5.1.147). Catalysed by 5-amino-6-(D-ribitylamino)uracil---L-tyrosine 4-hydroxyphenyl transferase: cofH (D0A34_20040).
5-Amino-5-(4-hydroxybenzyl)-6-(D-ribitylimino)-5,6-dihydrouracil => 7,8-Didemethyl-8-hydroxy-5-deazariboflavin. 5-Amino-5-(4-hydroxybenzyl)-6-(D-ribitylimino)-5,6-dihydrouracil + S-Adenosyl-L-methionine <=> 7,8-Didemethyl-8-hydroxy-5-deazariboflavin + Ammonia + L-Methionine + 5'-Deoxyadenosine (R12162, EC 4.3.1.32). Catalysed by 7,8-didemethyl-8-hydroxy-5-deazariboflavin synthase: cofG (D0A34_12110).
(2R)-O-Phospho-3-sulfolactate => (2R)-3-Sulfolactate. (2R)-O-Phospho-3-sulfolactate + H2O <=> (2R)-3-Sulfolactate + Orthophosphate (R05789, EC 3.1.3.71). Catalysed by 2-phosphosulfolactate phosphatase: D0A34_17770.
3-Aminopropanal => beta-Alanine. 3-Aminopropanal + NAD+ + H2O <=> beta-Alanine + NADH + H+ (R00904, EC 1.2.1.3). Catalysed by aldehyde dehydrogenase (NAD+): D0A34_26610.
8-Amino-7-(carboxyamino)nonanoate => Dethiobiotin. 8-Amino-7-(carboxyamino)nonanoate + ATP <=> Dethiobiotin + ADP + Orthophosphate (R12934, EC 6.3.3.3). Catalysed by dethiobiotin synthetase: bioD.
gamma-L-Glutamyl-L-cysteine => Glutathione. ATP + gamma-L-Glutamyl-L-cysteine + Glycine <=> ADP + Orthophosphate + Glutathione (R00497, EC 6.3.2.3). Catalysed by glutathione synthase: gshB (D0A34_21455).
Chorismate => 4-Amino-4-deoxychorismate. Chorismate + L-Glutamine <=> 4-Amino-4-deoxychorismate + L-Glutamate (R01716, EC 2.6.1.85). Catalysed by para-aminobenzoate synthetase component I: D0A34_24320.
Phytyl diphosphate + Homogentisate => 2-Methyl-6-phytylquinol. Phytyl diphosphate + Homogentisate <=> 2-Methyl-6-phytylquinol + Diphosphate + CO2 (R07500, EC 2.5.1.115). Catalysed by homogentisate phytyltransferase / homogentisate geranylgeranyltransferase: D0A34_10565.
gamma-Tocopherol => alpha-Tocopherol. S-Adenosyl-L-methionine + gamma-Tocopherol <=> S-Adenosyl-L-homocysteine + alpha-Tocopherol (R07236, EC 2.1.1.95). Catalysed by tocopherol O-methyltransferase: D0A34_10570.
delta-Tocopherol => beta-Tocopherol. delta-Tocopherol + S-Adenosyl-L-methionine <=> beta-Tocopherol + S-Adenosyl-L-homocysteine (R07504, EC 2.1.1.95). Catalysed by tocopherol O-methyltransferase: D0A34_10570.
Heme => Heme O. Heme + H2O + trans,trans-Farnesyl diphosphate <=> Heme O + Diphosphate (R07411, EC 2.5.1.141). Catalysed by heme o synthase: D0A34_21365.
Heme O => Heme A. Heme O + H2O + 2 Acceptor <=> Heme A + 2 Reduced acceptor (R07412, EC 1.17.99.9). Catalysed by heme a synthase: D0A34_21370.
GTP => 7,8-Dihydroneopterin 3'-triphosphate. GTP + H2O <=> 7,8-Dihydroneopterin 3'-triphosphate + Formate (R00424, EC 3.5.4.16). Catalysed by GTP cyclohydrolase IA: folE (D0A34_07455).
7,8-Dihydroneopterin 3'-triphosphate => 6-Pyruvoyltetrahydropterin. 7,8-Dihydroneopterin 3'-triphosphate <=> 6-Pyruvoyltetrahydropterin + Triphosphate (R04286, EC 4.2.3.12). Catalysed by 6-pyruvoyltetrahydropterin/6-carboxytetrahydropterin synthase: D0A34_18585.
4-Methyl-5-(2-phosphooxyethyl)thiazole + 4-Amino-5-hydroxymethyl-2-methylpyrimidine diphosphate => Thiamin monophosphate. 4-Amino-5-hydroxymethyl-2-methylpyrimidine diphosphate + 4-Methyl-5-(2-phosphooxyethyl)thiazole <=> Diphosphate + Thiamin monophosphate (R03223, EC 2.5.1.3). Catalysed by thiamine-phosphate pyrophosphorylase: D0A34_19425.
NAD+ => NADP+. ATP + NAD+ <=> ADP + NADP+ (R00104, EC 2.7.1.23). Catalysed by NAD+ kinase: D0A34_20780, D0A34_21110.
Tetrahydrofolate <=> THF-L-glutamate. ATP + Tetrahydrofolate + L-Glutamate <=> ADP + Orthophosphate + THF-L-glutamate (R00942, EC 6.3.2.17). Catalysed by dihydrofolate synthase / folylpolyglutamate synthase: D0A34_18760.
Thiamine => 5-(2-Hydroxyethyl)-4-methylthiazole + 4-Amino-5-hydroxymethyl-2-methylpyrimidine. Thiamine + H2O <=> 4-Amino-5-hydroxymethyl-2-methylpyrimidine + 5-(2-Hydroxyethyl)-4-methylthiazole + H+ (R02133, EC 3.5.99.2). Catalysed by thiaminase (transcriptional activator TenA): D0A34_04425.
4-Amino-5-hydroxymethyl-2-methylpyrimidine => 4-Amino-2-methyl-5-(phosphooxymethyl)pyrimidine. ATP + 4-Amino-5-hydroxymethyl-2-methylpyrimidine <=> ADP + 4-Amino-2-methyl-5-(phosphooxymethyl)pyrimidine (R03471, EC 2.7.1.49). Catalysed by hydroxymethylpyrimidine/phosphomethylpyrimidine kinase: thiD.
Enzyme N6-(dihydrolipoyl)lysine <=> Enzyme N6-(lipoyl)lysine. Enzyme N6-(dihydrolipoyl)lysine + NAD+ <=> Enzyme N6-(lipoyl)lysine + NADH + H+ (R07618, EC 1.8.1.4). Catalysed by dihydrolipoyl dehydrogenase: lpdA (D0A34_23130).
L-Methionine => S-Adenosyl-L-methionine. Orthophosphate + Diphosphate + S-Adenosyl-L-methionine <=> ATP + L-Methionine + H2O (R00177, EC 2.5.1.6). Catalysed by S-adenosylmethionine synthetase: D0A34_09785.
Nicotinate => Nicotinate D-ribonucleotide. Nicotinate D-ribonucleotide + Diphosphate + ADP + Orthophosphate <=> Nicotinate + 5-Phospho-alpha-D-ribose 1-diphosphate + ATP + H2O + H+ (R01724, EC 6.3.4.21). Catalysed by nicotinate phosphoribosyltransferase: D0A34_24130.
Cob(I)alamin => Cobamide coenzyme. ATP + Cob(I)alamin <=> Triphosphate + Cobamide coenzyme (R01492, EC 2.5.1.17). Catalysed by cob(I)alamin adenosyltransferase: D0A34_25985; cob(I)alamin adenosyltransferase: D0A34_15500, cobO.
3-(4-Hydroxyphenyl)pyruvate => Homogentisate. 3-(4-Hydroxyphenyl)pyruvate + Oxygen <=> Homogentisate + CO2 (R02521, EC 1.13.11.27). Catalysed by 4-hydroxyphenylpyruvate dioxygenase: hppD (D0A34_18425).
L-Cysteine => [Enzyme]-S-sulfanylcysteine. [Enzyme]-cysteine + L-Cysteine <=> [Enzyme]-S-sulfanylcysteine + L-Alanine (R07460, EC 2.8.1.7). Catalysed by cysteine desulfurase: D0A34_12165, D0A34_14840.
Octanoic acid => [Lipoyl-carrier protein E2]-N6-octanoyl-L-lysine. ATP + Octanoic acid + Lipoyl-carrier protein E2 <=> [Lipoyl-carrier protein E2]-N6-octanoyl-L-lysine + AMP + Diphosphate (R12429, EC 6.3.1.20). Catalysed by lipoate---protein ligase: D0A34_05705.
THF-polyglutamate <=> THF-polyglutamate. ATP + THF-polyglutamate(n) + L-Glutamate <=> ADP + Orthophosphate + THF-polyglutamate(n+1) (R04241, EC 6.3.2.17). Catalysed by dihydrofolate synthase / folylpolyglutamate synthase: D0A34_18760.

Other genes on the map
folK (D0A34_23810): 2-amino-4-hydroxy-6-hydroxymethyldihydropteridine diphosphokinase [K00950; EC 2.7.6.3]

Name of this pathway: Biosynthesis of cofactors - Microcoleus vaginatus
KEGG pathway mvag01240

Modules complete in this genome
Adenine ribonucleotide biosynthesis, IMP => ADP,ATP (M00049)
Pyrimidine ribonucleotide biosynthesis, UMP => UDP/UTP,CDP/CTP (M00052)
NAD biosynthesis, aspartate => quinolinate => NAD (M00115)
Coenzyme A biosynthesis, pantothenate => CoA (M00120)
Heme biosynthesis, plants and bacteria, glutamate => heme (M00121)
Biotin biosynthesis, pimeloyl-ACP/CoA => biotin (M00123)
Lipoic acid biosynthesis, plants and bacteria, octanoyl-ACP => dihydrolipoyl-E2/H (M00881)
Molybdenum cofactor biosynthesis, GTP => molybdenum cofactor (M00880)
Phylloquinone biosynthesis, chorismate (+ phytyl-PP) => phylloquinol (M00932)
